Heme synthesis in Streptococcus agalactiae CCUG 38383
Subsystem of AGORA2 Streptococcus agalactiae CCUG 38383, a genome-scale metabolic model of Streptococcus agalactiae CCUG 38383, version 2.01. It holds 7 reactions.

- Fe2+ + Protoporphyrin -> 2 H+ + Protoheme in the cytosol. Ferrochelatase, Cytosol, no gene assigned.
- L-Glutamate 1-semialdehyde <-> 5-Amino-4-oxopentanoate in the cytosol. glutamate-1-semialdehyde aminotransferase (EC 5.4.3.8), no gene assigned.
- 2 5-Amino-4-oxopentanoate -> 2 H2O + H+ + Porphobilinogen in the cytosol. Porphobilinogen Synthase (EC 4.2.1.24), no gene assigned.
- H2O + 4 Porphobilinogen -> Hydroxymethylbilane + 4 Ammonium in the cytosol. Hydroxymethylbilane Synthase (EC 2.5.1.61, 4.3.1.8), no gene assigned.
- Hydroxymethylbilane -> H2O + Uroporphyrinogen III in the cytosol. Uroporphyrinogen-Iii Synthase (EC 4.2.1.75), no gene assigned.
- 4 H+ + Uroporphyrinogen III -> 4 CO2 + Coproporphyrinogen III in the cytosol. Uroporphyrinogen Decarboxylase (Uroporphyrinogen Iii) (EC 4.1.1.37), no gene assigned.
- Coproporphyrinogen III + 2 H+ + O2 -> 2 CO2 + 2 H2O + Protoporphyrinogen IX in the cytosol. Coproporphyrinogen Oxidase (O2 Required) (EC 1.3.3.3), no gene assigned.